Cardiolipin Biosynthesis CL(17:0cycw7/10:0(3-OH)/17:0cycw7/10:0(3-OH)) (SMP0669337)

Organism: Escherichia coli (strain ATCC 8739 / DSM 1576 / Crooks)
Category: Metabolite Pathway / Metabolic
Propagated by homology from SMP0641504

Summary:
Phospholipids are membrane components in E. coli. The major phospholipids of E. coli are phosphatidylethanolamine, phosphatidylglycerol, and cardiolipin. All phospholipids contain sn-glycerol-3-phosphate esterified with fatty acids at the sn-1 and sn-2 positions. The reaction starts from a glycerone phosphate (dihydroxyacetone phosphate) produced in glycolysis. The glycerone phosphate is transformed into an sn-glycerol 3-phosphate (glycerol 3 phosphate) by NADPH-driven glycerol-3-phosphate dehydrogenase. sn-Glycerol 3-phosphate is transformed to a 1-acyl-sn-glycerol 3-phosphate (lysophosphatidic acid). This can be achieved by an sn-glycerol-3-phosphate acyltransferase that interacts either with a long-chain acyl-CoA or with an acyl-[acp]. The 1-acyl-sn-glycerol 3-phosphate is transformed into a 1,2-diacyl-sn-glycerol 3-phosphate (phosphatidic acid) through a 1-acylglycerol-3-phosphate O-acyltransferase. This compound is then converted into a CPD-diacylglycerol through a CTP phosphatidate cytididyltransferase. CPD-diacylglycerol can be transformed either into an L-1-phosphatidylserine or an L-1-phosphatidylglycerol-phosphate through a phosphatidylserine synthase or a phosphatidylglycerophosphate synthase, respectively. The L-1-phosphatidylserine transforms into L-1-phosphatidylethanolamine through a phosphatidylserine decarboxylase. On the other hand, L-1-phosphatidylglycerol-phosphate gets transformed into an L-1-phosphatidyl-glycerol through a phosphatidylglycerophosphatase. These 2 products combine to produce a cardiolipin and an ethanolamine. The L-1 phosphatidyl-glycerol can also interact with cardiolipin synthase resulting in a glycerol and a cardiolipin.

References:
PMID 8041620, PMID 9278503, PMID 16738553, PMID 10074094, PMID 6251087, PMID 6997313, PMID 1557036, PMID 2995358